BiGGr 562_61496: Purine and Pyrimidine Biosynthesis
Organism: Escherichia coli (genome 562.61496)
26 reactions and 21 genes.
The model file names no subsystems; reactions are grouped by the subsystem or pathway that their identifiers have in BiGG, VMH, KEGG or MetaCyc, so a group may be only a fragment of its pathway.

1. dihydroorotase (DHORTS), EC 3.5.2.3
   (S)-dihydroorotate + H2O ⇌ N-carbamoyl-L-aspartate(2-) + hydron  (cytosol)
   Genes: BKNJDOOD_03580
   Rhea 24296

2. orotidine-5'-phosphate decarboxylase (OMPDC), EC 4.1.1.23
   hydron + orotidine 5'-phosphate(3-) → CO2 + uridine 5'-monophosphate(2-)  (cytosol)
   Genes: BKNJDOOD_03257
   Rhea 11596

3. GMP reductase (GMPR), EC 1.7.1.7
   guanosine 5'-monophosphate(2-) + 2 hydron + NADPH(4-) → IMP(2-) + NADP(3-) + ammonium  (cytosol)
   Genes: BKNJDOOD_04758
   Rhea 17185

4. IMP cyclohydrolase (IMPC), EC 2.1.2.3, 3.5.4.10
   H2O + IMP(2-) ⇌ 5-formamido-1-(5-phospho-D-ribosyl)imidazole-4-carboxamide(2-)  (cytosol)
   Genes: BKNJDOOD_00003
   Rhea 18445

5. phosphoribosylaminoimidazolecarboxamide formyltransferase (AICART), EC 2.1.2.3
   (6R)-10-formyltetrahydrofolate(2-) + 5-amino-1-(5-phospho-D-ribosyl)imidazole-4-carboxamide(2-) ⇌ 5-formamido-1-(5-phospho-D-ribosyl)imidazole-4-carboxamide(2-) + (6S)-5,6,7,8-tetrahydrofolate(2-)  (cytosol)
   Genes: BKNJDOOD_00003
   Rhea 22192

6. phosphoribosylglycinamide formyltransferase (GARFT), EC 2.1.2.2
   (6R)-10-formyltetrahydrofolate(2-) + N(1)-(5-phospho-beta-D-ribosyl)glycinamide(1-) ⇌ N(2)-formyl-N(1)-(5-phospho-beta-D-ribosyl)glycinamide(2-) + hydron + (6S)-5,6,7,8-tetrahydrofolate(2-)  (cytosol)
   Genes: BKNJDOOD_01991
   Rhea 15053

7. phosphoribosylformylglycinamidine synthase (PRFGS), EC 6.3.5.3
   ATP(4-) + N(2)-formyl-N(1)-(5-phospho-beta-D-ribosyl)glycinamide(2-) + L-glutamine + H2O → ADP(3-) + 2-formamido-N(1)-(5-O-phosphonato-beta-D-ribosyl)acetamidine + L-glutamate(1-) + hydron + phosphate  (cytosol)
   Genes: BKNJDOOD_01922
   Rhea 17129

8. phosphoribosylglycinamide synthase (PRAGSr), EC 6.3.4.13
   ATP(4-) + glycine + 5-phospho-beta-D-ribosylaminium(1-) ⇌ ADP(3-) + N(1)-(5-phospho-beta-D-ribosyl)glycinamide(1-) + hydron + phosphate  (cytosol)
   Genes: BKNJDOOD_00004
   Rhea 17453

9. GAR transformylase-T (GART), EC 2.1.2, 2.1.2.-
   ATP(4-) + formate + N(1)-(5-phospho-beta-D-ribosyl)glycinamide(1-) → ADP(3-) + N(2)-formyl-N(1)-(5-phospho-beta-D-ribosyl)glycinamide(2-) + hydron + phosphate  (cytosol)
   Genes: BKNJDOOD_02755
   Rhea 24829

10. IMP dehydrogenase (IMPD), EC 1.1.1.205
   H2O + IMP(2-) + NAD(1-) → hydron + NADH(2-) + 5'-xanthylate(2-)  (cytosol)
   Genes: BKNJDOOD_01981
   Rhea 11708

11. GMP synthase (GMPS2), EC 6.3.5.2
   ATP(4-) + L-glutamine + H2O + 5'-xanthylate(2-) → adenosine 5'-monophosphate(2-) + L-glutamate(1-) + guanosine 5'-monophosphate(2-) + 2 hydron + diphosphate(3-)  (cytosol)
   Genes: BKNJDOOD_01982
   Rhea 11680

12. adenylsuccinate lyase (ADSL1r), EC 4.3.2.2
   N(6)-(1,2-dicarboxylatoethyl)-AMP(4-) ⇌ adenosine 5'-monophosphate(2-) + fumarate(2-)  (cytosol)
   Genes: BKNJDOOD_03504
   Rhea 16853

13. adenylosuccinate lyase (ADSL2r), EC 4.3.2.2
   SAICAR(4-) ⇌ 5-amino-1-(5-phospho-D-ribosyl)imidazole-4-carboxamide(2-) + fumarate(2-)  (cytosol)
   Genes: BKNJDOOD_03504
   Rhea 23920

14. Fumarate dependent DHORD (DHORDfum), EC 1.3.98.1
   (S)-dihydroorotate + fumarate(2-) → orotate + succinate(2-)  (cytosol)
   Rhea 30059

15. orotate phosphoribosyltransferase (ORPT), EC 2.4.2.10
   orotidine 5'-phosphate(3-) + diphosphate(3-) ⇌ orotate + 5-O-phosphonato-alpha-D-ribofuranosyl diphosphate(5-)  (cytosol)
   Genes: BKNJDOOD_00456
   Rhea 10380

16. glutamine phosphoribosyldiphosphate amidotransferase (GLUPRT), EC 2.4.2.14
   L-glutamine + H2O + 5-O-phosphonato-alpha-D-ribofuranosyl diphosphate(5-) → L-glutamate(1-) + diphosphate(3-) + 5-phospho-beta-D-ribosylaminium(1-)  (cytosol)
   Genes: BKNJDOOD_02171
   Rhea 14905

17. GMP synthase (GMPS), EC 6.3.5.2
   ATP(4-) + ammonium + 5'-xanthylate(2-) → adenosine 5'-monophosphate(2-) + guanosine 5'-monophosphate(2-) + 2 hydron + diphosphate(3-)  (cytosol)
   Genes: BKNJDOOD_01982
   Rhea 18301

18. adenylosuccinate synthase (ADSS), EC 6.3.4.4
   L-aspartate(1-) + GTP(4-) + IMP(2-) → N(6)-(1,2-dicarboxylatoethyl)-AMP(4-) + GDP(3-) + 2 hydron + phosphate  (cytosol)
   Genes: BKNJDOOD_05267
   Rhea 15753

19. dihydroorotic acid (menaquinone-8) (DHORD5)
   (S)-dihydroorotate + menaquinone-8 → menaquinol-8 + orotate  (cytosol)
   Genes: BKNJDOOD_03825
   Rhea 29199

20. phosphoribosylaminoimidazole carboxylase (mutase rxn) (AIRC3), EC 5.4.99.18
   5-amino-1-(5-phosphonato-D-ribosyl)imidazole-4-carboxylate ⇌ 5-carboxylatoamino-1-(5-O-phosphonato-D-ribosyl)imidazole(3-)  (cytosol)
   Genes: BKNJDOOD_04310
   Rhea 13193

21. dihydoorotic acid dehydrogenase (quinone8) (DHORD2)
   (S)-dihydroorotate + ubiquinone-8 → orotate + ubiquinol-8  (cytosol)
   Genes: BKNJDOOD_03825
   Rhea 28687

22. CTP synthase (glutamine) (CTPS2), EC 6.3.4.2
   ATP(4-) + L-glutamine + H2O + UTP(4-) → ADP(3-) + CTP(4-) + L-glutamate(1-) + 2 hydron + phosphate  (cytosol)
   Genes: BKNJDOOD_01698
   Rhea 26426

23. phosphoribosylaminoimidazolesuccinocarboxamide synthase (PRASCSi), EC 6.3.2.6
   5-amino-1-(5-phosphonato-D-ribosyl)imidazole-4-carboxylate + L-aspartate(1-) + ATP(4-) → SAICAR(4-) + ADP(3-) + hydron + phosphate  (cytosol)
   Genes: BKNJDOOD_02006
   Rhea 22628

24. yUMP synthetase (YUMPS)
   D-ribofuranose 5-phosphate(2-) + uracil ⇌ H2O + pseudouridine 5'-phosphate(2-)  (cytosol)
   Genes: BKNJDOOD_02353
   Rhea 18337

25. pseudouridine kinase (PSURIK)
   ATP(4-) + pseudouridine → ADP(3-) + hydron + pseudouridine 5'-phosphate(2-)  (cytosol)
   Genes: BKNJDOOD_02352
   Rhea 22448

26. Purine Nucleoside Phorphoramidase (PNSPA)
   N(epsilon)-(5'-guanylyl)-N(alpha)-acetyl-L-lysine methyl ester(1-) + H2O → guanosine 5'-monophosphate(2-) + N(alpha)-acetyl-L-lysine methyl ester(1+)  (cytosol)
   Genes: BKNJDOOD_03534
   Rhea 33395